997 (emmaatlls/git_repository_emma): Alternate Carbon and Nitrogen source, Nucleotide Metabolism
Organism: an organism or community that the file does not name
6 reactions and 5 genes.
The model file names no subsystems; reactions are grouped by the subsystem or pathway that their identifiers have in BiGG, VMH, KEGG or MetaCyc, so a group may be only a fragment of its pathway.

1. Beta ureidopropionase
   3-Ureidoisobutyrate + H2O + 2 H+ -> L-3-Amino-isobutanoate + CO2 + Ammonium  (cytosol)
   Genes: HOBPFJ_01736

2. Urate oxidase, EC 1.7.3.3
   H2O + O2 + Urate -> 5-Hydroxyisourate + Hydrogen peroxide + H+  (cytosol)
   Genes: HOBPFJ_03692

3. Hydroxyisourate hydrolase, EC 3.5.2.17
   5-Hydroxyisourate + H2O <-> 5-Hydroxy-2-oxo-4-ureido-2,5-dihydro-1H-imidazole-5-carboxylate  (cytosol)
   Genes: HOBPFJ_02020

4. 5-Hydroxy-2-oxo-4-ureido-2,5-dihydro-1H-imidazole-5-carboxylate decarboxylase, spontaneous
   5-Hydroxy-2-oxo-4-ureido-2,5-dihydro-1H-imidazole-5-carboxylate + H+ -> Allantoin + CO2  (cytosol)
   Genes: HOBPFJ_02022

5. Allantoin racemase
   Allantoin (alltn__R_c) <-> Allantoin (alltn_c)  (cytosol)
   Genes: HOBPFJ_02317

6. 2 oxo 4 hydroxy 4 carboxy 5 ureidoimidazoline decarboxylase  alltn R producing
   5-Hydroxy-2-oxo-4-ureido-2,5-dihydro-1H-imidazole-5-carboxylate + H+ -> Allantoin + CO2  (cytosol)
   Genes: none (spontaneous)

Genes: HOBPFJ_02022, HOBPFJ_02317, HOBPFJ_01736, HOBPFJ_02020, HOBPFJ_03692